One subsystem of bin14.mdl (vicru93/Community-scale-metabolic-modelling-in-AD), a genome-scale metabolic model of an organism or community that the file does not name: 47 reactions and 59 genes.
The model file names no subsystems; reactions are grouped by the subsystem or pathway that their identifiers have in BiGG, VMH, KEGG or MetaCyc, so a group may be only a fragment of its pathway.

1. guanosine-3',5'-bis(diphosphate) 3'-diphosphohydrolase, EC 3.1.7.2
   H2O + Guanosine 3',5'-bis(diphosphate) -> PPi + GDP  (cytosol)
   Genes: Caproiciproducens_faecalis.CDS.449

2. ATP:AMP phosphotransferase, EC 2.7.4.3
   ATP + AMP + H+ <-> 2 ADP  (cytosol)
   Genes: Caproiciproducens_faecalis.CDS.3189 and Caproiciproducens_faecalis.CDS.3189_mRNA

3. 2'-Deoxyguanosine 5'-monophosphate phosphohydrolase, EC 3.1.3.5
   H2O + dGMP -> Phosphate + Deoxyguanosine  (cytosol)
   Genes: Caproiciproducens_faecalis.CDS.3096 and Caproiciproducens_faecalis.CDS.3096_mRNA

4. Deoxyguanosine:orthophosphate ribosyltransferase, EC 2.4.2.1, 2.4.2.4
   Phosphate + Deoxyguanosine <-> Guanine + deoxyribose-1-phosphate  (cytosol)
   Genes: Caproiciproducens_faecalis.CDS.649 and Caproiciproducens_faecalis.CDS.649_mRNA

5. guanosine:phosphate alpha-D-ribosyltransferase, EC 2.4.2.1, 2.4.2.15
   Phosphate + Guanosine <-> Guanine + Ribose 1-phosphate  (cytosol)
   Genes: Caproiciproducens_faecalis.CDS.649 and Caproiciproducens_faecalis.CDS.649_mRNA

6. inosine:phosphate alpha-D-ribosyltransferase, EC 2.4.2.1, 2.4.2.15
   Phosphate + Inosine <-> HYXN + Ribose 1-phosphate  (cytosol)
   Genes: Caproiciproducens_faecalis.CDS.649 and Caproiciproducens_faecalis.CDS.649_mRNA

7. hypoxanthine:NAD+ oxidoreductase, EC 1.17.1.4
   H2O + NAD + HYXN <-> NADH + H+ + XAN  (cytosol)
   Genes: Caproiciproducens_faecalis.CDS.3154 and Caproiciproducens_faecalis.CDS.3156 and Caproiciproducens_faecalis.CDS.3153_mRNA and Caproiciproducens_faecalis.CDS.3154_mRNA and Caproiciproducens_faecalis.CDS.3153 and Caproiciproducens_faecalis.CDS.3155_mRNA and Caproiciproducens_faecalis.CDS.3155 and Caproiciproducens_faecalis.CDS.3156_mRNA and Caproiciproducens_faecalis.CDS.2039_mRNA and Caproiciproducens_faecalis.CDS.2039

8. xanthine:NAD+ oxidoreductase, EC 1.1.1.204, 1.17.1.4
   H2O + NAD + XAN -> NADH + H+ + Urate  (cytosol)
   Genes: Caproiciproducens_faecalis.CDS.3154 and Caproiciproducens_faecalis.CDS.3156 and Caproiciproducens_faecalis.CDS.3153_mRNA and Caproiciproducens_faecalis.CDS.3154_mRNA and Caproiciproducens_faecalis.CDS.3153 and Caproiciproducens_faecalis.CDS.3155_mRNA and Caproiciproducens_faecalis.CDS.3155 and Caproiciproducens_faecalis.CDS.3156_mRNA and Caproiciproducens_faecalis.CDS.2039_mRNA and Caproiciproducens_faecalis.CDS.2039

9. Xanthosine:orthophosphate ribosyltransferase, EC 2.4.2.1, 2.4.2.-
   Phosphate + Xanthosine <-> XAN + Ribose 1-phosphate  (cytosol)
   Genes: Caproiciproducens_faecalis.CDS.649 and Caproiciproducens_faecalis.CDS.649_mRNA

10. Adenosine:phosphate alpha-D-ribosyltransferase, EC 2.4.2.1
   Phosphate + Adenosine <-> Adenine + Ribose 1-phosphate  (cytosol)
   Genes: Caproiciproducens_faecalis.CDS.649 and Caproiciproducens_faecalis.CDS.649_mRNA

11. Adenine aminohydrolase, EC 3.5.4.2
   H2O + H+ + Adenine -> NH3 + HYXN  (cytosol)
   Genes: Caproiciproducens_faecalis.CDS.2372_mRNA and Caproiciproducens_faecalis.CDS.2372

12. Deoxyinosine:orthophosphate ribosyltransferase, EC 2.4.2.1, 2.4.2.4
   Phosphate + Deoxyinosine <-> HYXN + deoxyribose-1-phosphate  (cytosol)
   Genes: Caproiciproducens_faecalis.CDS.649 and Caproiciproducens_faecalis.CDS.649_mRNA

13. Deoxyadenosine:orthophosphate ribosyltransferase, EC 2.4.2.1
   Phosphate + Deoxyadenosine <-> Adenine + deoxyribose-1-phosphate  (cytosol)
   Genes: Caproiciproducens_faecalis.CDS.649 and Caproiciproducens_faecalis.CDS.649_mRNA

14. AMP:diphosphate phospho-D-ribosyltransferase, EC 2.4.2.7, 2.4.2.8
   PRPP + Adenine -> PPi + AMP + H+  (cytosol)
   Genes: Caproiciproducens_faecalis.CDS.2636_mRNA and Caproiciproducens_faecalis.CDS.2636

15. 2'-Deoxyguanosine 5'-triphosphate:oxydized-thioredoxin 2'-oxidoreductase, EC 1.17.4.2
   GTP + trdrd -> H2O + dGTP + trdox  (cytosol)
   Genes: Caproiciproducens_faecalis.CDS.1397_mRNA and Caproiciproducens_faecalis.CDS.374_mRNA and Caproiciproducens_faecalis.CDS.374 and Caproiciproducens_faecalis.CDS.914_mRNA and Caproiciproducens_faecalis.CDS.914 and Caproiciproducens_faecalis.CDS.1397

16. dGTP:pyruvate 2-O-phosphotransferase, EC 2.7.1.40
   Pyruvate + dGTP <-> Phosphoenolpyruvate + H+ + dGDP  (cytosol)
   Genes: Caproiciproducens_faecalis.CDS.3018_mRNA and Caproiciproducens_faecalis.CDS.3018

17. dATP:pyruvate 2-O-phosphotransferase, EC 2.7.1.40
   Pyruvate + dATP <-> Phosphoenolpyruvate + H+ + dADP  (cytosol)
   Genes: Caproiciproducens_faecalis.CDS.3018_mRNA and Caproiciproducens_faecalis.CDS.3018

18. ATP:dAMP phosphotransferase, EC 2.7.4.11, 2.7.4.3
   ATP + H+ + dAMP <-> ADP + dADP  (cytosol)
   Genes: Caproiciproducens_faecalis.CDS.3189 and Caproiciproducens_faecalis.CDS.3189_mRNA

19. Adenosine 5'-monophosphate phosphohydrolase, EC 3.1.3.5
   H2O + AMP -> Phosphate + Adenosine  (cytosol)
   Genes: Caproiciproducens_faecalis.CDS.3096 and Caproiciproducens_faecalis.CDS.3096_mRNA

20. IMP:L-aspartate ligase (GDP-forming), EC 6.3.4.4
   GTP + L-Aspartate + IMP -> Phosphate + GDP + 2 H+ + Adenylosuccinate  (cytosol)
   Genes: Caproiciproducens_faecalis.CDS.834 and Caproiciproducens_faecalis.CDS.834_mRNA

21. N6-(1,2-dicarboxyethyl)AMP AMP-lyase (fumarate-forming), EC 4.3.2.2
   Adenylosuccinate <-> AMP + Fumarate  (cytosol)
   Genes: Caproiciproducens_faecalis.CDS.833 or Caproiciproducens_faecalis.CDS.833

22. 1-(5'-Phosphoribosyl)-5-amino-4-(N-succinocarboxamide)-imidazole AMP-lyase, EC 4.3.2.2
   SAICAR <-> H+ + Fumarate + AICAR  (cytosol)
   Genes: Caproiciproducens_faecalis.CDS.833

23. 1-(5'-Phosphoribosyl)-5-amino-4-imidazolecarboxamide:pyrophosphate phosphoribosyltransferase, EC 2.4.2.7
   PPi + H+ + AICAR <-> PRPP + 5-Amino-4-imidazolecarboxyamide  (cytosol)
   Genes: Caproiciproducens_faecalis.CDS.2636_mRNA and Caproiciproducens_faecalis.CDS.2636

24. 5-phosphoribosylamine:diphosphate phospho-alpha-D-ribosyltransferase (glutamate-amidating), EC 2.4.2.14
   H2O + L-Glutamine + PRPP -> PPi + L-Glutamate + H+ + 5-Phosphoribosylamine  (cytosol)
   Genes: Caproiciproducens_faecalis.CDS.3485 and Caproiciproducens_faecalis.CDS.832 and Caproiciproducens_faecalis.CDS.832_mRNA and Caproiciproducens_faecalis.CDS.3485_mRNA

25. 5-Phospho-D-ribosylamine:glycine ligase (ADP-forming), EC 6.3.4.13
   ATP + Glycine + 5-Phosphoribosylamine -> ADP + Phosphate + H+ + GAR  (cytosol)
   Genes: Caproiciproducens_faecalis.CDS.304_mRNA and Caproiciproducens_faecalis.CDS.304 and Caproiciproducens_faecalis.CDS.2201 and Caproiciproducens_faecalis.CDS.2201_mRNA

26. 10-Formyltetrahydrofolate:5'-phosphoribosylglycinamide formyltransferase, EC 2.1.2.2
   10-Formyltetrahydrofolate + GAR <-> H+ + Tetrahydrofolate + N-Formyl-GAR  (cytosol)
   Genes: Caproiciproducens_faecalis.CDS.2198_mRNA and Caproiciproducens_faecalis.CDS.2198

27. 10-Formyltetrahydrofolate:5'-phosphoribosyl-5-amino-4-imidazolecarboxamide formyltransferase, EC 2.1.2.3
   10-Formyltetrahydrofolate + AICAR <-> Tetrahydrofolate + FAICAR  (cytosol)
   Genes: Caproiciproducens_faecalis.CDS.2200 and Caproiciproducens_faecalis.CDS.2200_mRNA

28. IMP 1,2-hydrolase (decyclizing), EC 2.1.2.3, 3.5.4.10
   H2O + IMP <-> FAICAR  (cytosol)
   Genes: Caproiciproducens_faecalis.CDS.2199 and Caproiciproducens_faecalis.CDS.2199_mRNA

29. 5'-Phosphoribosylformylglycinamide:L-glutamine amido-ligase (ADP-forming), EC 6.3.5.3
   H2O + ATP + L-Glutamine + N-Formyl-GAR -> ADP + Phosphate + L-Glutamate + H+ + 5'-Phosphoribosylformylglycinamidine  (cytosol)
   Genes: Caproiciproducens_faecalis.CDS.1350

30. 2-(Formamido)-N1-(5-phosphoribosyl)acetamidine cyclo-ligase (ADP-forming), EC 6.3.3.1
   ATP + 5'-Phosphoribosylformylglycinamidine -> ADP + Phosphate + H+ + AIR  (cytosol)

31. Inosine 5'-monophosphate phosphohydrolase, EC 3.1.3.5, 3.1.3.99
   H2O + IMP -> Phosphate + Inosine  (cytosol)
   Genes: Caproiciproducens_faecalis.CDS.3096 and Caproiciproducens_faecalis.CDS.3096_mRNA

32. 1-(5-Phosphoribosyl)-5-amino-4-carboxyimidazole:L-aspartate ligase (ADP-forming), EC 6.3.2.6
   ATP + L-Aspartate + 5'-Phosphoribosyl-4-carboxy-5-aminoimidazole -> ADP + Phosphate + H+ + SAICAR  (cytosol)
   Genes: Caproiciproducens_faecalis.CDS.3484_mRNA and Caproiciproducens_faecalis.CDS.3484

33. ADPribose ribophosphohydrolase, EC 3.6.1.53, 3.6.1.-, 3.6.1.13, 3.6.1.21
   H2O + ADPribose -> AMP + 2 H+ + ribose-5-phosphate  (cytosol)
   Genes: Caproiciproducens_faecalis.CDS.2663 and Caproiciproducens_faecalis.CDS.2663_mRNA

34. GTP:pyruvate 2-O-phosphotransferase, EC 2.7.1.40
   Pyruvate + GTP -> GDP + Phosphoenolpyruvate + H+  (cytosol)
   Genes: Caproiciproducens_faecalis.CDS.3018_mRNA and Caproiciproducens_faecalis.CDS.3018

35. ATP:GTP 3'-diphosphotransferase, EC 2.7.6.5
   ATP + GTP -> AMP + 2 H+ + Guanosine 5'-triphosphate,3'-diphosphate  (cytosol)
   Genes: Caproiciproducens_faecalis.CDS.449

36. IMP:NAD+ oxidoreductase, EC 1.1.1.205
   H2O + NAD + IMP <-> NADH + H+ + XMP  (cytosol)
   Genes: Caproiciproducens_faecalis.CDS.1593

37. Xanthosine-5'-phosphate:L-glutamine amido-ligase (AMP-forming), EC 6.3.5.2
   H2O + ATP + L-Glutamine + XMP -> PPi + AMP + L-Glutamate + 3 H+ + GMP  (cytosol)
   Genes: Caproiciproducens_faecalis.CDS.1370 or Caproiciproducens_faecalis.CDS.1370

38. Guanosine 5'-monophosphate phosphohydrolase, EC 3.1.3.5
   H2O + GMP -> Phosphate + Guanosine  (cytosol)
   Genes: Caproiciproducens_faecalis.CDS.3096 and Caproiciproducens_faecalis.CDS.3096_mRNA

39. ATP:GMP phosphotransferase, EC 2.7.4.8
   ATP + H+ + GMP -> ADP + GDP  (cytosol)

40. Xanthosine 5'-phosphate phosphohydrolase, EC 3.1.3.5
   H2O + XMP -> Phosphate + Xanthosine  (cytosol)
   Genes: Caproiciproducens_faecalis.CDS.3096 and Caproiciproducens_faecalis.CDS.3096_mRNA

41. GTP phosphohydrolase (vesicle-releasing), EC 3.6.5.5, 3.6.5.3, 3.6.1.5, 3.6.5.4, 3.6.1.15, 3.6.5.6, 3.6.5.1, 3.6.5.2
   H2O + GTP -> Phosphate + GDP + H+  (cytosol)
   Genes: Caproiciproducens_faecalis.CDS.557 and Caproiciproducens_faecalis.CDS.557_mRNA and Caproiciproducens_faecalis.CDS.179_mRNA and Caproiciproducens_faecalis.CDS.179

42. 2'-Deoxyadenosine 5'-monophosphate phosphohydrolase, EC 3.1.3.5
   H2O + dAMP -> Phosphate + Deoxyadenosine  (cytosol)
   Genes: Caproiciproducens_faecalis.CDS.3096 and Caproiciproducens_faecalis.CDS.3096_mRNA

43. ATP:carbamate phosphotransferase, EC 2.7.2.2
   ATP + CO2 + NH3 <-> ADP + 2 H+ + Carbamoylphosphate  (cytosol)
   Genes: Caproiciproducens_faecalis.CDS.884 and Caproiciproducens_faecalis.CDS.884_mRNA

44. 2'-Deoxyadenosine 5'-triphosphate:oxydized-thioredoxin 2'-oxidoreductase, EC 1.17.4.2
   ATP + trdrd -> H2O + dATP + trdox  (cytosol)
   Genes: Caproiciproducens_faecalis.CDS.1397_mRNA and Caproiciproducens_faecalis.CDS.374_mRNA and Caproiciproducens_faecalis.CDS.374 and Caproiciproducens_faecalis.CDS.914_mRNA and Caproiciproducens_faecalis.CDS.914 and Caproiciproducens_faecalis.CDS.1397

45. rxn04457
   5-Hydroxy-2-oxo-4-ureido-2,5-dihydro-1H-imidazole-5-carboxylate -> CO2 + (R)-Allantoin  (cytosol)

46. ATP hydrolysis, EC 3.6.3.2, 3.6.3.42, 3.6.3.21, 3.6.4.5, 3.6.1.5, 3.6.3.15, 3.6.3.16, 3.6.4.12, 3.6.1.15, 3.6.3.14, 3.6.3.20, 3.6.3.32, 3.6.3.4, 3.6.3.50, 3.6.3.34, 3.6.1.3, 3.6.3.43, 3.6.4.11, 3.6.4.6, 3.6.3.40, 3.6.3.9, 3.6.3.22, 3.6.3.46, 3.6.4.13, 3.6.4.4, 3.6.3.51, 3.6.3.12, 3.6.3.48, 3.6.3.41, 3.6.3.55, 3.6.3.7, 3.6.3.53, 3.6.4.10, 3.6.3.19, 3.6.3.10, 3.6.3.17, 3.6.3.8, 3.6.4.3, 3.6.3.35, 3.6.3.37, 3.6.4.8, 3.6.3.49, 3.6.4.7, 3.6.4.1, 3.6.1.8, 3.6.3.28, 3.6.3.3, 3.6.3.25, 3.6.3.44, 3.6.3.36, 3.6.3.18, 3.6.3.1, 3.6.3.39, 3.6.3.54, 3.6.4.9, 3.6.3.26, 3.6.3.11, 3.6.3.31, 3.6.3.33, 3.6.3.38, 3.6.3.29, 3.6.3.23, 3.6.3.52, 3.6.3.27, 3.6.3.24, 3.6.4.2, 3.6.3.5, 3.6.3.6, 3.6.3.30, 3.6.3.47
   ATP + H2O -> ADP + Phosphate + H+  (cytosol)

47. ATP:GDP phosphotransferase, EC 2.7.4.6
   ATP + GDP -> ADP + GTP  (cytosol)

Genes: Caproiciproducens_faecalis.CDS.649, Caproiciproducens_faecalis.CDS.649_mRNA, Caproiciproducens_faecalis.CDS.833, Caproiciproducens_faecalis.CDS.2636_mRNA, Caproiciproducens_faecalis.CDS.2636, Caproiciproducens_faecalis.CDS.3154, Caproiciproducens_faecalis.CDS.3156, Caproiciproducens_faecalis.CDS.3153_mRNA, Caproiciproducens_faecalis.CDS.3154_mRNA, Caproiciproducens_faecalis.CDS.3153, Caproiciproducens_faecalis.CDS.3155_mRNA, Caproiciproducens_faecalis.CDS.3155, Caproiciproducens_faecalis.CDS.3156_mRNA, Caproiciproducens_faecalis.CDS.2039_mRNA, Caproiciproducens_faecalis.CDS.2039, Caproiciproducens_faecalis.CDS.449, Caproiciproducens_faecalis.CDS.3189, Caproiciproducens_faecalis.CDS.3189_mRNA, Caproiciproducens_faecalis.CDS.2372_mRNA, Caproiciproducens_faecalis.CDS.2372, Caproiciproducens_faecalis.CDS.3096, Caproiciproducens_faecalis.CDS.3096_mRNA, Caproiciproducens_faecalis.CDS.3018_mRNA, Caproiciproducens_faecalis.CDS.3018, Caproiciproducens_faecalis.CDS.1370, Caproiciproducens_faecalis.CDS.1397_mRNA, Caproiciproducens_faecalis.CDS.374_mRNA, Caproiciproducens_faecalis.CDS.374, Caproiciproducens_faecalis.CDS.914_mRNA, Caproiciproducens_faecalis.CDS.914, Caproiciproducens_faecalis.CDS.1397, Caproiciproducens_faecalis.CDS.3485, Caproiciproducens_faecalis.CDS.832, Caproiciproducens_faecalis.CDS.832_mRNA, Caproiciproducens_faecalis.CDS.3485_mRNA, Caproiciproducens_faecalis.CDS.834, Caproiciproducens_faecalis.CDS.834_mRNA, Caproiciproducens_faecalis.CDS.3484_mRNA, Caproiciproducens_faecalis.CDS.3484, Caproiciproducens_faecalis.CDS.2199, Caproiciproducens_faecalis.CDS.2199_mRNA, Caproiciproducens_faecalis.CDS.2663, Caproiciproducens_faecalis.CDS.2663_mRNA, Caproiciproducens_faecalis.CDS.304_mRNA, Caproiciproducens_faecalis.CDS.304, Caproiciproducens_faecalis.CDS.2201, Caproiciproducens_faecalis.CDS.2201_mRNA, Caproiciproducens_faecalis.CDS.2200, Caproiciproducens_faecalis.CDS.2200_mRNA, Caproiciproducens_faecalis.CDS.1593, Caproiciproducens_faecalis.CDS.557, Caproiciproducens_faecalis.CDS.557_mRNA, Caproiciproducens_faecalis.CDS.179_mRNA, Caproiciproducens_faecalis.CDS.179, Caproiciproducens_faecalis.CDS.1350, Caproiciproducens_faecalis.CDS.884, Caproiciproducens_faecalis.CDS.884_mRNA, Caproiciproducens_faecalis.CDS.2198_mRNA, Caproiciproducens_faecalis.CDS.2198

Subsystem: Purine metabolism